One subsystem of GCA_900637515.1 (dienerlab/2026_strain_course), a genome-scale metabolic model of an organism or community that the file does not name: 3 reactions and 3 genes.

reaction | equation | compartment | EC | gene rule | PMID
5-phosphoribosylamine:diphosphate phospho-alpha-D-ribosyltransferase (glutamate-amidating) | H2O + L-Glutamine + PRPP => PPi + H+ + L-Glutamate + 5-Phosphoribosylamine | cytosol | 2.4.2.14 | LR134375_1_339 | -
5-Phospho-D-ribosylamine:glycine ligase (ADP-forming) | ATP + Glycine + 5-Phosphoribosylamine => Phosphate + H+ + ADP + GAR | cytosol | 6.3.4.13 | LR134375_1_343 | -
2-(Formamido)-N1-(5-phosphoribosyl)acetamidine cyclo-ligase (ADP-forming) | ATP + 5'-Phosphoribosylformylglycinamidine => Phosphate + H+ + ADP + AIR | cytosol | 6.3.3.1 | LR134375_1_340 | -

Genes: LR134375_1_339, LR134375_1_343, LR134375_1_340

Subsystem: 5-aminoimidazole ribonucleotide biosynthesis I